Fatty acid elongation in Aminobacterium colombiense (strain DSM 12261 / ALA-1)
Subsystem of Path2Models BMID000000140727, a genome-scale metabolic model of Aminobacterium colombiense (strain DSM 12261 / ALA-1). It holds 1 reaction and 1 gene.
The model assigns no subsystems; reactions are grouped by the KEGG pathway of their KEGG reaction, so a group may be only a fragment of its pathway. Arrows are two-way because the pipeline did not curate directions.

- CoA + 3-oxohexanoyl-CoA <=> acetyl-CoA(4-) + butanoyl-CoA in the intracellular. butanoyl-CoA:acetyl-CoA C-butanoyltransferase (EC 2.3.1.155, 2.3.1.16, 2.3.1.9), encoded by AMICO_RS06160. KEGG R01177.